Pathway: Glutathione metabolism - Peribacillus sp. RS7
KEGG pathway perr00480
Organism: Peribacillus sp. RS7 (Prokaryotes > Bacteria > Bacilli > Peribacillus)
Projected from a reference pathway through KEGG orthologs, so not all of it need apply to this organism.
Only part of this genome's gene assignments is listed here.
Class: Metabolism > Metabolism of other amino acids

Reactions:
NADP+ => NADPH. Isocitrate + NADP+ <=> 2-Oxoglutarate + CO2 + NADPH + H+ (R00267, EC 1.1.1.42). Catalysed by isocitrate dehydrogenase: icd (ACDZ29_02720).
NADP+ => NADPH. 6-Phospho-D-gluconate + NADP+ <=> D-Ribulose 5-phosphate + CO2 + NADPH + H+ (R01528, EC 1.1.1.44). Catalysed by 6-phosphogluconate dehydrogenase: gndA (ACDZ29_00550), gnd (ACDZ29_12380).
